One subsystem of halo_metacyc_kegg (Halo-GEM), a genome-scale metabolic model of an organism that the file does not name: 4 reactions and 4 genes.

reaction | equation | compartment | EC | gene rule | PMID
alpha-ketoglutarate semialdehyde dehydrogenase;2,5-dioxovalerate dehydrogenase;2,5-dioxopentanoate dehydrogenase;alpha-ketoglutaric semialdehyde dehydrogenase | 2,5-dioxopentanoate + NADP+ + H2O → 2-oxoglutarate + NADPH + 2 H+ | system | 1.2.1.26 | TD01GL000866 | -
D-xylose dehydrogenase | Xylose + NAD+ → D-xylono-1,5-lactone + NADH + H+ | system | 1.1.1.175 | TD01GL002084 | -
xylono-1,5-lactonase | D-xylono-1,5-lactone + H2O → D-xylonate + H+ | system | 3.1.1.110 | TD01GL002086 | 19584053
D-xylonate dehydratase | D-xylonate → 2-dehydro-3-deoxy-D-arabinonate + H2O | system | 4.2.1.82 | TD01GL002089 | -

Subsystem: D-xylose degradation V